cerevisiaeMod1aAccoa (notblank/Sacaromises-B-and-C): Phospholipid Biosynthesis
Organism: Saccharomyces cerevisiae S288C
34 reactions and 32 genes.
The model file names no subsystems; reactions are grouped by the subsystem or pathway that their identifiers have in BiGG, VMH, KEGG or MetaCyc, so a group may be only a fragment of its pathway.

1. CDP Diacylglycerol synthetase  yeast specific  mitochondrial
   CTP + H+ + 0.01 Phosphatidate yeast specific <=> 0.01 CDPdiacylglycerol yeast specific + Diphosphate  (mitochondria)
   Genes: CDS1

2. CDP diacylglycerol  serine O phosphatidyltransferae  yeast specific  mitochondrial
   0.01 CDPdiacylglycerol yeast specific + Glycerol 3-phosphate <=> CMP + H+ + 0.01 Phosphatidylglycerophosphate yeast specific  (mitochondria)
   Genes: PGS1

3. Phosphatidylglycerol phosphate phosphatase A  yeast specific  mitochondrial
   H2O + 0.01 Phosphatidylglycerophosphate yeast specific => 0.01 Phosphatidylglycerol yeast specific + Phosphate  (mitochondria)

4. Cardiolipin synthase  yeast specific  mitochondrial
   0.01 CDPdiacylglycerol yeast specific + 0.01 Phosphatidylglycerol yeast specific => 0.01 Cardiolipin yeast specific + CMP + H+  (mitochondria)
   Genes: CRD1

5. Phosphatidylserine synthase  yeast specific  mitochondrial
   0.01 CDPdiacylglycerol yeast specific + L-Serine <=> CMP + H+ + 0.01 Phosphatidylserine yeast specific  (mitochondria)
   Genes: CHO1

6. Phosphatidylserine decarboxylase  yeast specific  mitochondrial
   H+ + 0.01 Phosphatidylserine yeast specific => CO2 + 0.01 Phosphatidylethanolamine yeast specific  (mitochondria)
   Genes: PSD1

7. Glycerol 3 phosphate acyltransferase  glycerol 3 phosphate   yeast specific
   0.02 Decanoyl-CoA (n-C10:0CoA) + 0.06 Dodecanoyl-CoA (n-C12:0CoA) + Glycerol 3-phosphate + 0.17 Hexadecenoyl-CoA (n-C16:1CoA) + 0.09 Octadecynoyl CoA n C182CoA + 0.24 Octadecenoyl-CoA (n-C18:1CoA) + 0.27 Palmitoyl-CoA (n-C16:0CoA) + 0.05 Stearoyl-CoA (n-C18:0CoA) + 0.1 Tetradecanoyl-CoA (n-C14:0CoA) => 0.01 1 Acyl sn glycerol 3 phosphate + Coenzyme A  (cytosol)
   Genes: GPT2 or SCT1

8. 1 Acyl glycerol 3 phosphate acyltransferase  yeast specific
   0.01 1 Acyl sn glycerol 3 phosphate + 0.02 Decanoyl-CoA (n-C10:0CoA) + 0.06 Dodecanoyl-CoA (n-C12:0CoA) + 0.17 Hexadecenoyl-CoA (n-C16:1CoA) + 0.09 Octadecynoyl CoA n C182CoA + 0.24 Octadecenoyl-CoA (n-C18:1CoA) + 0.27 Palmitoyl-CoA (n-C16:0CoA) + 0.05 Stearoyl-CoA (n-C18:0CoA) + 0.1 Tetradecanoyl-CoA (n-C14:0CoA) => Coenzyme A + 0.01 Phosphatidate yeast specific  (cytosol)
   Genes: SLC1 or unknown gene

9. Diacylglycerol pyrophosphate phosphatase  yeast specific
   H2O + 0.01 Phosphatidate yeast specific => 0.01 1 2 Diacylglycerol yeast specific + Phosphate  (cytosol)
   Genes: LPP1 or DPP1

10. Diacylglycerol cholinephosphotransferase  yeast specific
   0.01 1 2 Diacylglycerol yeast specific + CDPcholine => CMP + H+ + 0.01 Phosphatidylcholine yeast specific  (cytosol)
   Genes: CPT1 or EPT1

11. Ethanolaminephosphotransferase  yeast specific
   0.01 1 2 Diacylglycerol yeast specific + CDPethanolamine <=> CMP + H+ + 0.01 Phosphatidylethanolamine yeast specific  (cytosol)
   Genes: EPT1

12. Phosphatidylethanolamine N methyltransferase  yeast specific
   S-Adenosyl-L-methionine + 0.01 Phosphatidylethanolamine yeast specific => S-Adenosyl-L-homocysteine + H+ + 0.01 Phosphatidyl N methylethanolamine yeast specific  (cytosol)
   Genes: CHO2

13. Methylene fatty acyl phospholipid synthase  yeast specific
   S-Adenosyl-L-methionine + 0.01 Phosphatidyl N methylethanolamine yeast specific => S-Adenosyl-L-homocysteine + H+ + 0.01 Phosphatidyl N dimethylethanolamine  (cytosol)
   Genes: OPI3

14. Phosphatidyl N methylethanolamine N methyltransferase  yeast specific
   S-Adenosyl-L-methionine + 0.01 Phosphatidyl N dimethylethanolamine => S-Adenosyl-L-homocysteine + H+ + 0.01 Phosphatidylcholine yeast specific  (cytosol)
   Genes: OPI3

15. CDP Diacylglycerol synthetase  yeast specific
   CTP + H+ + 0.01 Phosphatidate yeast specific <=> 0.01 CDPdiacylglycerol yeast specific + Diphosphate  (cytosol)
   Genes: CDS1

16. Phosphatidylinositol synthase  yeast specific
   0.01 CDPdiacylglycerol yeast specific + Myo-Inositol => CMP + H+ + 0.01 Phosphatidyl 1D myo inositol yeast specific  (cytosol)
   Genes: PIS1

17. 1 phosphatidylinositol 3 kinase  yeast specific
   ATP + 0.01 Phosphatidyl 1D myo inositol yeast specific => ADP + H+ + 0.01 Phosphatidyl 1D myo 3 inositol yeast specific  (cytosol)
   Genes: TOR2 or VPS34 or TOR1

18. Phosphatidylinositol 3 phosphate 4 kinase  yeast specific
   ATP + 0.01 Phosphatidyl 1D myo 3 inositol yeast specific => ADP + H+ + 0.01 Phosphatidyl 1D myo inositol 3 4 bisphosphate yeast specific  (cytosol)

19. Phosphatidylinositol 3 phosphate 5 kinase  yeast specfic
   ATP + 0.01 Phosphatidyl 1D myo 3 inositol yeast specific => ADP + H+ + 0.01 1 Phosphatidyl D myo inositol 3 5 bisphosphate yeast specific  (cytosol)
   Genes: FAB1

20. 1 phosphatidylinositol 3 5 bisphosphate 5 phosphatase  yeast specific
   H2O + 0.01 1 Phosphatidyl D myo inositol 3 5 bisphosphate yeast specific => Phosphate + 0.01 Phosphatidyl 1D myo 3 inositol yeast specific  (cytosol)
   Genes: INP52 or INP53 or SAC1

21. Phosphatidylinositol 4 kinase  yeast specific
   ATP + 0.01 Phosphatidyl 1D myo inositol yeast specific => ADP + H+ + 0.01 Phosphatidyl 1D myo 4 inositol yeast specific  (cytosol)
   Genes: PIK1 or STT4

22. Phosphatidylinositol 4 phosphate 5 kinase  yeast specfic
   ATP + 0.01 Phosphatidyl 1D myo 4 inositol yeast specific => ADP + H+ + 0.01 1 Phosphatidyl D myo inositol 4 5 bisphosphate yeast specific  (cytosol)
   Genes: MSS4

23. 1 phosphatidylinositol 4 5 bisphosphate 5 phosphatase  yeast specific
   H2O + 0.01 1 Phosphatidyl D myo inositol 4 5 bisphosphate yeast specific => Phosphate + 0.01 Phosphatidyl 1D myo 4 inositol yeast specific  (cytosol)
   Genes: INP52 or INP53 or INP54 or INP51

24. 1 phosphatidylinositol 4 5 bisphosphate phosphodiesterase  yeast specific
   H2O + 0.01 1 Phosphatidyl D myo inositol 4 5 bisphosphate yeast specific => 0.01 1 2 Diacylglycerol yeast specific + H+ + 1D myo Inositol 1 4 5 trisphosphate  (cytosol)
   Genes: PLC1

25. Phosphatidylserine synthase  yeast specific
   0.01 CDPdiacylglycerol yeast specific + L-Serine <=> CMP + H+ + 0.01 Phosphatidylserine yeast specific  (cytosol)
   Genes: CHO1

26. Phosphatidate kinase  yeast specific
   ATP + 0.01 Phosphatidate yeast specific => ADP + 0.01 Diacylglycerol pyrophosphate yeast specific  (cytosol)

27. Lipid phosphate phosphatase  yeast specific
   0.01 Diacylglycerol pyrophosphate yeast specific + H2O => H+ + 0.01 Phosphatidate yeast specific + Phosphate  (cytosol)
   Genes: DPP1 or LPP1

28. Glycerol 3 phosphate acyltransferase  glycerone phosphate   yeast specific
   0.02 Decanoyl-CoA (n-C10:0CoA) + 0.06 Dodecanoyl-CoA (n-C12:0CoA) + Dihydroxyacetone phosphate + 0.17 Hexadecenoyl-CoA (n-C16:1CoA) + 0.09 Octadecynoyl CoA n C182CoA + 0.24 Octadecenoyl-CoA (n-C18:1CoA) + 0.27 Palmitoyl-CoA (n-C16:0CoA) + 0.05 Stearoyl-CoA (n-C18:0CoA) + 0.1 Tetradecanoyl-CoA (n-C14:0CoA) => 0.01 1 Acyl glycerone 3 phosphate yeast specific + Coenzyme A  (cytosol)
   Genes: GPT2 or SCT1

29. Acyldihydroxyacetonephosphate reductase  yeast specific
   0.01 1 Acyl glycerone 3 phosphate yeast specific + H+ + Nicotinamide adenine dinucleotide phosphate - reduced => 0.01 1 Acyl sn glycerol 3 phosphate + Nicotinamide adenine dinucleotide phosphate  (cytosol)
   Genes: AYR1

30. Lyso phosphatidylcholine acyltransferase acyltransferase  yeast specific
   0.01 1 Acyl sn glycerol 3 phosphocholine yeast specific + 0.02 Decanoyl-CoA (n-C10:0CoA) + 0.06 Dodecanoyl-CoA (n-C12:0CoA) + 0.17 Hexadecenoyl-CoA (n-C16:1CoA) + 0.09 Octadecynoyl CoA n C182CoA + 0.24 Octadecenoyl-CoA (n-C18:1CoA) + 0.27 Palmitoyl-CoA (n-C16:0CoA) + 0.05 Stearoyl-CoA (n-C18:0CoA) + 0.1 Tetradecanoyl-CoA (n-C14:0CoA) => Coenzyme A + 0.01 Phosphatidylcholine yeast specific  (cytosol)
   Genes: TAZ1

31. Inositol 1 3 4 5 6 pentakisphosphate 2 kinase  nuclear
   ATP + 1D myo Inositol 1 3 4 5 6 pentakisphosphate => ADP + H+ + Myo-Inositol hexakisphosphate  (nucleus)
   Genes: IPK1

32. Phosphatidylinositol 4 kinase  nuclear  yeast specifc
   ATP + 0.01 Phosphatidyl 1D myo inositol yeast specific => ADP + H+ + 0.01 Phosphatidyl 1D myo 4 inositol yeast specific  (nucleus)
   Genes: PIK1

33. Phosphatidylserine decarboxylase  yeast specific  Golgi
   H+ + 0.01 Phosphatidylserine yeast specific => CO2 + 0.01 Phosphatidylethanolamine yeast specific  (golgi apparatus)
   Genes: PSD2

34. Phosphatidylserine decarboxylase  yeast specific  vacuolar
   H+ + 0.01 Phosphatidylserine yeast specific => CO2 + 0.01 Phosphatidylethanolamine yeast specific  (vacuole)
   Genes: PSD2

Genes: AYR1, SLC1, PGS1, CRD1, CPT1, EPT1, LPP1, DPP1, CDS1, GPT2, SCT1, TAZ1, OPI3, IPK1, CHO2, INP52, INP53, SAC1, FAB1, INP54, INP51, PLC1, MSS4, TOR2, VPS34, TOR1, PIK1, STT4, PIS1, PSD2, PSD1, CHO1